Tyrosine metabolism in Helicobacter pylori GAM252Bi
Subsystem of AGORA2 Helicobacter pylori GAM252Bi, a genome-scale metabolic model of Helicobacter pylori GAM252Bi, version 2.01. It holds 6 reactions and 8 genes.
Reactions are grouped by the subsystem they have in other AGORA2 strains.

reaction | equation | compartment | EC | gene rule | PMID
3, 4-Dihydroxyphenylethyleneglycol:NAD+ Oxidoreductase | 3,4-Dihydroxymandelaldehyde + proton + Nicotinamide adenine dinucleotide - reduced ⇌ 3,4-Dihydroxyphenylethyleneglycol + Nicotinamide adenine dinucleotide | cytoplasm | 1.1.1.1 | HMPREF1413_RS05370 or HMPREF1413_RS08850 or WP_025448456.1 | -
Arogenate dehydrogenase (NAD+) | L-Arogenate + Nicotinamide adenine dinucleotide ⇌ Carbon dioxide + Nicotinamide adenine dinucleotide - reduced + L-tyrosine | cytoplasm | 1.3.1.43 | 1159041.3.627_24.peg | -
Tyrosine Transaminase | 2-Oxoglutarate + L-tyrosine ⇌ 3-(4-hydroxyphenyl)pyruvate + L-glutamate | cytoplasm | 2.6.1.1, 2.6.1.5, 2.6.1.57, 2.6.1.9 | 1159041.3.451_21.peg | -
3-Maleylpyruvate cis-trans-isomerase | Maleylpyruvate ⇌ 3-Fumarylpyruvate | cytoplasm | - | WP_025448421.1 | -
prephenate dehydrogenase | Nicotinamide adenine dinucleotide + Prephenate → 3-(4-hydroxyphenyl)pyruvate + Carbon dioxide + Nicotinamide adenine dinucleotide - reduced | cytoplasm | 1.3.1.12 | 1159041.3.627_24.peg | -
PrephenateNADP+ oxidoreductase(decarboxylating) | Nicotinamide adenine dinucleotide phosphate + Prephenate → 3-(4-hydroxyphenyl)pyruvate + Carbon dioxide + Nicotinamide adenine dinucleotide phosphate - reduced | cytoplasm | 1.3.1.13 | HMPREF1413_RS06405 or WP_001950281.1 | -